Purine synthesis in Alistipes timonensis JC136
Subsystem of AGORA2 Alistipes timonensis JC136, a genome-scale metabolic model of Alistipes timonensis JC136, version 2.01. It holds 12 reactions and 11 genes.

reaction | equation | compartment | EC | gene rule | PMID
ADSL1r: adenylsuccinate lyase | N6-(1,2-Dicarboxyethyl)-AMP ⇌ AMP + Fumarate | cytosol | 4.3.2.2 | purB | -
ADSL2r: adenylosuccinate lyase | (S)-2-[5-Amino-1-(5-phospho-D-ribosyl)imidazole-4-carboxamido]succinate ⇌ 5-Amino-1-(5-Phospho-D-ribosyl)imidazole-4-carboxamide + Fumarate | cytosol | 4.3.2.2 | purB | -
AICART: Phosphoribosylaminoimidazolecarboxamide Formyltransferase | 10-Formyltetrahydrofolate + 5-Amino-1-(5-Phospho-D-ribosyl)imidazole-4-carboxamide ⇌ 5-Formamido-1-(5-phospho-D-ribosyl)imidazole-4-carboxamide + 5,6,7,8-Tetrahydrofolate | cytosol | 2.1.2.3 | purH and purH | -
IMPC: IMP Cyclohydrolase | H2O + IMP ⇌ 5-Formamido-1-(5-phospho-D-ribosyl)imidazole-4-carboxamide | cytosol | 2.1.2.3, 3.5.4.10 | purH and purH | -
GLUPRT: Glutamine Phosphoribosyldiphosphate Amidotransferase | L-glutamine + H2O + 5-Phospho-alpha-D-ribose 1-diphosphate → L-glutamate + Diphosphate + 5-Phospho-beta-D-ribosylamine | cytosol | 2.4.2.14 | purF | -
PRAGS: phosphoribosylglycinamide synthetase | ATP + Glycine + 5-Phospho-beta-D-ribosylamine → ADP + N1-(5-Phospho-D-ribosyl)glycinamide + H+ + phosphate | cytosol | 6.3.4.13 | purD | -
GARFTi: phosphoribosylglycinamide formyltransferase, irreversible | 10-Formyltetrahydrofolate + N1-(5-Phospho-D-ribosyl)glycinamide → N2-Formyl-N1-(5-phospho-D-ribosyl)glycinamide + H+ + 5,6,7,8-Tetrahydrofolate | cytosol | 2.1.2.2 | purN | -
PRFGS: Phosphoribosylformylglycinamidine Synthase | ATP + N2-Formyl-N1-(5-phospho-D-ribosyl)glycinamide + L-glutamine + H2O → ADP + 2-(Formamido)-N1-(5-phospho-D-ribosyl)acetamidine + L-glutamate + H+ + phosphate | cytosol | 6.3.5.3 | BLU78_RS04105 and unknown gene and BLU78_RS04105 | -
PRAIS: phosphoribosylaminoimidazole synthase | ATP + 2-(Formamido)-N1-(5-phospho-D-ribosyl)acetamidine → ADP + 5-amino-1-(5-phospho-D-ribosyl)imidazole + 2 H+ + phosphate | cytosol | 6.3.3.1 | purM | -
AIRC4: Phosphoribosylaminoimidazole carboxylase | 5-amino-1-(5-phospho-D-ribosyl)imidazole + ATP + Bicarbonate → 5-amino-1-(5-phospho-D-ribosyl)imidazole-4-carboxylate + ADP + H+ + phosphate | cytosol | 4.1.1.21 | purE and purK | -
PRASCSi: phosphoribosylaminoimidazolesuccinocarboxamide synthase | 5-amino-1-(5-phospho-D-ribosyl)imidazole-4-carboxylate + L-aspartate + ATP → (S)-2-[5-Amino-1-(5-phospho-D-ribosyl)imidazole-4-carboxamido]succinate + ADP + H+ + phosphate | cytosol | 6.3.2.6 | purC | -
GART: GAR transformylase-T | ATP + Formate + N1-(5-Phospho-D-ribosyl)glycinamide → ADP + N2-Formyl-N1-(5-phospho-D-ribosyl)glycinamide + H+ + phosphate | cytosol | 2.1.2.- | purT | -